De Novo Triacylglycerol Biosynthesis TG(20:0/20:0/i-20:0) (SMP0101916, PW102956)

Organism: Mus musculus
Category: Metabolite Pathway / Metabolic
Propagated by homology from SMP0033792

Summary:
A triglyceride (TG, triacylglycerol, TAG, or triacylglyceride) is an ester derived from glycerol and three fatty acids. Triglycerides are the main constituents of body fat in humans and other animals, as well as vegetable fat. They are also present in the blood to enable the bidirectional transference of adipose fat and blood glucose from the liver, and are a major component of human skin oils (Wikipedia). De novo biosynthesis of triglycerides is also known as the phosphatidic acid pathway, and it is mainly associated with the liver and adipose tissue. All membrane-localized enzymes are coloured dark green in the image. First, dihydroxyacetone phosphate (or glycerone phosphate) from glycolysis is used by the cytosolic enzyme glycerol-3-phosphate dehydrogenase [NAD(+)] to synthesize sn-glycerol 3-phosphate. Second, the mitochondrial outer membrane enzyme glycerol-3-phosphate acyltransferase esterifies an acyl-group to the sn-1 position of sn-glycerol 3-phosphate to form 1-acyl-sn-glycerol 3-phosphate (lysophosphatidic acid or LPA). The next three steps are localized to the endoplasmic reticulum membrane. The enzyme 1-acyl-sn-glycerol-3-phosphate acyltransferase converts LPA into phosphatidic acid (1,2-diacyl-sn-glycerol 3-phosphate) by esterifying an acyl-group to the sn-2 position of the glycerol backbone. Next, magnesium-dependent phosphatidate phosphatase catalyzes the conversion of phosphatidic acid into diacylglycerol. Last, the enzyme diacylglycerol O-acyltransferase synthesizes triacylglycerol from diacylglycerol and a fatty acyl-CoA.

Steps:
1. NADH + Dihydroxyacetone phosphate + Hydrogen Ion => NAD + Glycerol 3-phosphate; catalysed by Glycerol-3-phosphate dehydrogenase [NAD(+)], cytoplasmic (Gpd1)
2. Eicosanoyl-CoA + Glycerol 3-phosphate => Coenzyme A + LPA(20:0/0:0); catalysed by Glycerol-3-phosphate acyltransferase 1, mitochondrial (Gpam)
3. Transport: LPA(20:0/0:0) [Mitochondrial Outer Membrane] => LPA(20:0/0:0) [Endoplasmic Reticulum Membrane]
4. Eicosanoyl-CoA + LPA(20:0/0:0) => Coenzyme A + PA(20:0/20:0); catalysed by 1-acyl-sn-glycerol-3-phosphate acyltransferase beta (Agpat2)
5. Water + PA(20:0/20:0) => DG(20:0/20:0/0:0) + Phosphate; catalysed by Phosphatidate phosphatase LPIN1 (Lpin1)
6. DG(20:0/20:0/0:0) + Isoeicosanoyl-CoA => Coenzyme A + TG(20:0/20:0/i-20:0); catalysed by Diacylglycerol O-acyltransferase 1 (Dgat1)

Linked pathways:
Glycolysis via Dihydroxyacetone phosphate

Proteins:
Diacylglycerol O-acyltransferase 1 (Dgat1, Q9Z2A7); Glycerol-3-phosphate acyltransferase 1, mitochondrial (Gpam, Q61586); Phosphatidate phosphatase LPIN1 (Lpin1, Q91ZP3); 1-acyl-sn-glycerol-3-phosphate acyltransferase beta (Agpat2, Q8K3K7); Glycerol-3-phosphate dehydrogenase [NAD(+)], cytoplasmic (Gpd1, P13707)

Metabolites:
Coenzyme A; DG(20:0/20:0/0:0); Dihydroxyacetone phosphate; Eicosanoyl-CoA; Glycerol 3-phosphate; Hydrogen Ion; Isoeicosanoyl-CoA; LPA(20:0/0:0); NAD; NADH; PA(20:0/20:0); Phosphate; TG(20:0/20:0/i-20:0); Water

References:
PMID 8944226, PMID 3027100, PMID 3755721, PMID 3015943, PMID 11792863, PMID 11138012, PMID 16141072